One subsystem of Gut microbiome atlas model msp_0387, a genome-scale metabolic model of Firmicutes bacterium CAG:882 (metagenomic species pangenome msp_0387): 4 reactions.
The model file names no subsystems; reactions are grouped by the subsystem or pathway that their identifiers have in BiGG, VMH, KEGG or MetaCyc, so a group may be only a fragment of its pathway.

1. Isocitrate:NADP+ oxidoreductase (decarboxylating), EC 1.1.1.42
   NADP + Isocitrate => NADPH + CO2 + 2-Oxoglutarate  (cytosol)

2. glutathione hydralase (periplasmic), EC 2.3.2.2, 3.4.11.4
   H2O + GSH <=> L-Glutamate + Cys-Gly  (cytosol)

3. membrane alanyl aminopeptidase, EC 3.4.11.2, 3.4.11.1, 3.4.11.23, 3.4.13.3
   H2O + Cys-Gly <=> Glycine + L-Cysteine  (cytosol)

4. S-adenosylmethioninamine:cadaverine 3-aminopropyltransferase, EC 2.5.1.16
   S-Adenosylmethioninamine + Cadaverine => H+ + 5-Methylthioadenosine + Aminopropylcadaverine  (cytosol)

Subsystem: Glutathione metabolism